F3R08 (sirno/niche_expansion_data): Glycerophospholipid metabolism (part 1 of 2)
Organism: an organism or community that the file does not name
159 reactions and 25 genes.
The model file names no subsystems; reactions are grouped by the subsystem or pathway that their identifiers have in BiGG, VMH, KEGG or MetaCyc, so a group may be only a fragment of its pathway.

1. Acyl-(acyl carrier protein):phosphate acyltransferase (C12:0)
   Dodecanoyl-ACP (n-C12:0ACP) + H+ + Phosphate => Acyl carrier protein + Dodecanoly-phosphate (n-C12:0)  (cytosol)
   Genes: SEED_fig_6666666_304738_peg_161 or (SEED_fig_6666666_304738_peg_161 and SEED_fig_6666666_304738_peg_164)

2. Acyl-phosphate:glycerol-3-phosphate acyltransferase (C12:0)
   Dodecanoly-phosphate (n-C12:0) + Glycerol 3-phosphate => 1-dodecanoyl-sn-glycerol 3-phosphate + H+ + Phosphate  (cytosol)
   Genes: SEED_fig_6666666_304738_peg_2957

3. 1-tetradecanoyl-sn-glycerol 3-phosphate O-acyltransferase (n-C12:0), EC 2.3.1.51
   1-dodecanoyl-sn-glycerol 3-phosphate + Dodecanoyl-ACP (n-C12:0ACP) => Acyl carrier protein + 1,2-didodecanoyl-sn-glycerol 3-phosphate  (cytosol)
   Genes: SEED_fig_6666666_304738_peg_1521 or SEED_fig_6666666_304738_peg_1832

4. CDP-diacylglycerol synthetase (n-C12:0), EC 2.7.7.41
   CTP + H+ + 1,2-didodecanoyl-sn-glycerol 3-phosphate => CDP-1,2-didodecanoylglycerol + Diphosphate  (cytosol)
   Genes: SEED_fig_6666666_304738_peg_2902

5. Phosphatidylglycerol synthase (n-C12:0), EC 2.7.8.5
   CDP-1,2-didodecanoylglycerol + Glycerol 3-phosphate => CMP + H+ + Phosphatidylglycerophosphate (didodecanoyl, n-C12:0)  (cytosol)
   Genes: SEED_fig_6666666_304738_peg_1055 or SEED_fig_6666666_304738_peg_839

6. Phosphatidylglycerol phosphate phosphatase (n-C14:0), EC 3.1.3.27
   H2O + Phosphatidylglycerophosphate (didodecanoyl, n-C12:0) => Phosphatidylglycerol (didodecanoyl, n-C12:0) + Phosphate  (cytosol)
   Genes: SEED_fig_6666666_304738_peg_3465

7. Phosphatidylserine syntase (n-C12:0), EC 2.7.8.8
   CDP-1,2-didodecanoylglycerol + L-Serine => CMP + H+ + Phosphatidylserine (didodecanoyl, n-C12:0)  (cytosol)
   Genes: SEED_fig_6666666_304738_peg_3429

8. Phosphatidylserine decarboxylase (n-C12:0), EC 4.1.1.65
   H+ + Phosphatidylserine (didodecanoyl, n-C12:0) => CO2 + Phosphatidylethanolamine (didodecanoyl, n-C12:0)  (cytosol)
   Genes: SEED_fig_6666666_304738_peg_2389

9. Acylphosphatase (C12:0)
   Dodecanoly-phosphate (n-C12:0) + H2O => Dodecanoate (n-C12:0) + 2 H+ + Phosphate  (cytosol)
   Genes: SEED_fig_6666666_304738_peg_848

10. 2-acyl-glycerophospho-ethanolamine acyltransferase (n-C12:0)
   2-Acyl-sn-glycero-3-phosphoethanolamine (n-C12:0) + ATP + Dodecanoate (n-C12:0) => AMP + Phosphatidylethanolamine (didodecanoyl, n-C12:0) + Diphosphate  (cytosol)
   Genes: SEED_fig_6666666_304738_peg_1337 or SEED_fig_6666666_304738_peg_3329

11. 2-acyl-glycerophospho-glycerol acyltransferase (n-C12:0)
   2-Acyl-sn-glycero-3-phosphoglycerol (n-C12:0) + ATP + Dodecanoate (n-C12:0) => AMP + Phosphatidylglycerol (didodecanoyl, n-C12:0) + Diphosphate  (cytosol)
   Genes: SEED_fig_6666666_304738_peg_1337 or SEED_fig_6666666_304738_peg_3329

12. Acyl-(acyl carrier protein):phosphate acyltransferase (C14:0)
   H+ + Myristoyl-ACP (n-C14:0ACP) + Phosphate => Acyl carrier protein + Tetradecanoyl-phosphate (n-C14:0)  (cytosol)
   Genes: SEED_fig_6666666_304738_peg_161 or (SEED_fig_6666666_304738_peg_161 and SEED_fig_6666666_304738_peg_164)

13. Acyl-phosphate:glycerol-3-phosphate acyltransferase (C14:0)
   Glycerol 3-phosphate + Tetradecanoyl-phosphate (n-C14:0) => 1-tetradecanoyl-sn-glycerol 3-phosphate + H+ + Phosphate  (cytosol)
   Genes: SEED_fig_6666666_304738_peg_2957

14. 1-tetradecanoyl-sn-glycerol 3-phosphate O-acyltransferase (n-C14:0), EC 2.3.1.51
   1-tetradecanoyl-sn-glycerol 3-phosphate + Myristoyl-ACP (n-C14:0ACP) => Acyl carrier protein + 1,2-ditetradecanoyl-sn-glycerol 3-phosphate  (cytosol)
   Genes: SEED_fig_6666666_304738_peg_1832

15. CDP-diacylglycerol synthetase (n-C14:0), EC 2.7.7.41
   CTP + H+ + 1,2-ditetradecanoyl-sn-glycerol 3-phosphate => CDP-1,2-ditetradecanoylglycerol + Diphosphate  (cytosol)

16. Phosphatidylglycerol synthase (n-C14:0)
   CDP-1,2-ditetradecanoylglycerol + Glycerol 3-phosphate => CMP + H+ + Phosphatidylglycerophosphate (ditetradecanoyl, n-C14:0)  (cytosol)
   Genes: SEED_fig_6666666_304738_peg_1055

17. Phosphatidylserine syntase (n-C14:0)
   CDP-1,2-ditetradecanoylglycerol + L-Serine => CMP + H+ + Phosphatidylserine (ditetradecanoyl, n-C14:0)  (cytosol)
   Genes: SEED_fig_6666666_304738_peg_3429

18. Phosphatidylserine decarboxylase (n-C14:0)
   H+ + Phosphatidylserine (ditetradecanoyl, n-C14:0) => CO2 + Phosphatidylethanolamine (ditetradecanoyl, n-C14:0)  (cytosol)
   Genes: SEED_fig_6666666_304738_peg_2389

19. Acylphosphatase (C14:0)
   H2O + Tetradecanoyl-phosphate (n-C14:0) => 2 H+ + Phosphate + Tetradecanoate (n-C14:0)  (cytosol)
   Genes: SEED_fig_6666666_304738_peg_848

20. 2-acyl-glycerophospho-ethanolamine acyltransferase (n-C14:0)
   2-Acyl-sn-glycero-3-phosphoethanolamine (n-C14:0) + ATP + Tetradecanoate (n-C14:0) => AMP + Phosphatidylethanolamine (ditetradecanoyl, n-C14:0) + Diphosphate  (cytosol)
   Genes: SEED_fig_6666666_304738_peg_1337 or SEED_fig_6666666_304738_peg_3329

21. 2-acyl-glycerophospho-glycerol acyltransferase (n-C14:0)
   2-Acyl-sn-glycero-3-phosphoglycerol (n-C14:0) + ATP + Tetradecanoate (n-C14:0) => AMP + Phosphatidylglycerol (ditetradecanoyl, n-C14:0) + Diphosphate  (cytosol)
   Genes: SEED_fig_6666666_304738_peg_1337 or SEED_fig_6666666_304738_peg_3329

22. Acyl-(acyl carrier protein):phosphate acyltransferase (C14:1)
   H+ + Phosphate + Cis-tetradec-7-enoyl-[acyl-carrier protein] (n-C14:1) => Acyl carrier protein + Tetradecanoyl-phosphate (n-C14:1)  (cytosol)
   Genes: SEED_fig_6666666_304738_peg_161 or (SEED_fig_6666666_304738_peg_161 and SEED_fig_6666666_304738_peg_164)

23. Acyl-phosphate:glycerol-3-phosphate acyltransferase (C14:1)
   Glycerol 3-phosphate + Tetradecanoyl-phosphate (n-C14:1) => 1-tetradec-7-enoyl-sn-glycerol 3-phosphate + H+ + Phosphate  (cytosol)
   Genes: SEED_fig_6666666_304738_peg_2957

24. 1-tetradec-7-enoyl-sn-glycerol 3-phosphate O-acyltransferase (n-C14:1), EC 2.3.1.51
   1-tetradec-7-enoyl-sn-glycerol 3-phosphate + Cis-tetradec-7-enoyl-[acyl-carrier protein] (n-C14:1) => Acyl carrier protein + 1,2-ditetradec-7-enoyl-sn-glycerol 3-phosphate  (cytosol)
   Genes: SEED_fig_6666666_304738_peg_1832

25. CDP-diacylglycerol synthetase (n-C14:1), EC 2.7.7.41
   CTP + H+ + 1,2-ditetradec-7-enoyl-sn-glycerol 3-phosphate => CDP-1,2-ditetradec-7-enoylglycerol + Diphosphate  (cytosol)

26. Phosphatidylglycerol synthase (n-C14:1)
   CDP-1,2-ditetradec-7-enoylglycerol + Glycerol 3-phosphate => CMP + H+ + Phosphatidylglycerophosphate (ditetradec-7-enoyl, n-C14:1)  (cytosol)
   Genes: SEED_fig_6666666_304738_peg_1055

27. Phosphatidylserine syntase (n-C14:1)
   CDP-1,2-ditetradec-7-enoylglycerol + L-Serine => CMP + H+ + Phosphatidylserine (ditetradec-7-enoyl, n-C14:1)  (cytosol)
   Genes: SEED_fig_6666666_304738_peg_3429

28. Phosphatidylserine decarboxylase (n-C14:1)
   H+ + Phosphatidylserine (ditetradec-7-enoyl, n-C14:1) => CO2 + Phosphatidylethanolamine (ditetradec-7-enoyl, n-C14:1)  (cytosol)
   Genes: SEED_fig_6666666_304738_peg_2389

29. Acylphosphatase (C14:1)
   H2O + Tetradecanoyl-phosphate (n-C14:1) => 2 H+ + Phosphate + Tetradecenoate (n-C14:1)  (cytosol)
   Genes: SEED_fig_6666666_304738_peg_848

30. 2-acyl-glycerophospho-ethanolamine acyltransferase (n-C14:1)
   2-Acyl-sn-glycero-3-phosphoethanolamine (n-C14:1) + ATP + Tetradecenoate (n-C14:1) => AMP + Phosphatidylethanolamine (ditetradec-7-enoyl, n-C14:1) + Diphosphate  (cytosol)
   Genes: SEED_fig_6666666_304738_peg_1337 or SEED_fig_6666666_304738_peg_3329

31. 2-acyl-glycerophospho-glycerol acyltransferase (n-C14:1)
   2-Acyl-sn-glycero-3-phosphoglycerol (n-C14:1) + ATP + Tetradecenoate (n-C14:1) => AMP + Phosphatidylglycerol (ditetradec-7-enoyl, n-C14:1) + Diphosphate  (cytosol)
   Genes: SEED_fig_6666666_304738_peg_1337 or SEED_fig_6666666_304738_peg_3329

32. Acyl-(acyl carrier protein):phosphate acyltransferase (C16:0)
   H+ + Palmitoyl-ACP (n-C16:0ACP) + Phosphate => Acyl carrier protein + Hexadecanoyl-phosphate (n-C16:0)  (cytosol)
   Genes: SEED_fig_6666666_304738_peg_161 or (SEED_fig_6666666_304738_peg_161 and SEED_fig_6666666_304738_peg_164)

33. Acyl-phosphate:glycerol-3-phosphate acyltransferase (C16:0)
   Glycerol 3-phosphate + Hexadecanoyl-phosphate (n-C16:0) => 1-hexadecanoyl-sn-glycerol 3-phosphate + H+ + Phosphate  (cytosol)
   Genes: SEED_fig_6666666_304738_peg_2957

34. 1-hexadecanoyl-sn-glycerol 3-phosphate O-acyltransferase (n-C16:0), EC 2.3.1.51
   1-hexadecanoyl-sn-glycerol 3-phosphate + Palmitoyl-ACP (n-C16:0ACP) => Acyl carrier protein + 1,2-dihexadecanoyl-sn-glycerol 3-phosphate  (cytosol)
   Genes: SEED_fig_6666666_304738_peg_1521 or SEED_fig_6666666_304738_peg_1832

35. CDP-diacylglycerol synthetase (n-C16:0), EC 2.7.7.41
   CTP + H+ + 1,2-dihexadecanoyl-sn-glycerol 3-phosphate => CDP-1,2-dihexadecanoylglycerol + Diphosphate  (cytosol)
   Genes: SEED_fig_6666666_304738_peg_2902

36. Phosphatidylglycerol synthase (n-C16:0), EC 2.7.8.5
   CDP-1,2-dihexadecanoylglycerol + Glycerol 3-phosphate => CMP + H+ + Phosphatidylglycerophosphate (dihexadecanoyl, n-C16:0)  (cytosol)
   Genes: SEED_fig_6666666_304738_peg_1055 or SEED_fig_6666666_304738_peg_839

37. Phosphatidylglycerol phosphate phosphatase (n-C16:0), EC 3.1.3.27
   H2O + Phosphatidylglycerophosphate (dihexadecanoyl, n-C16:0) => Phosphatidylglycerol (dihexadecanoyl, n-C16:0) + Phosphate  (cytosol)
   Genes: SEED_fig_6666666_304738_peg_3465

38. Phosphatidylserine syntase (n-C16:0), EC 2.7.8.8
   CDP-1,2-dihexadecanoylglycerol + L-Serine => CMP + H+ + Phosphatidylserine (dihexadecanoyl, n-C16:0)  (cytosol)
   Genes: SEED_fig_6666666_304738_peg_3429

39. Phosphatidylserine decarboxylase (n-C16:0), EC 4.1.1.65
   H+ + Phosphatidylserine (dihexadecanoyl, n-C16:0) => CO2 + Phosphatidylethanolamine (dihexadecanoyl, n-C16:0)  (cytosol)
   Genes: SEED_fig_6666666_304738_peg_2389

40. Acylphosphatase (C16:0)
   H2O + Hexadecanoyl-phosphate (n-C16:0) => 2 H+ + Hexadecanoate (n-C16:0) + Phosphate  (cytosol)
   Genes: SEED_fig_6666666_304738_peg_848

41. 2-acyl-glycerophospho-ethanolamine acyltransferase (n-C16:0), EC 2.3.1.40
   2-Acyl-sn-glycero-3-phosphoethanolamine (n-C16:0) + ATP + Hexadecanoate (n-C16:0) => AMP + Phosphatidylethanolamine (dihexadecanoyl, n-C16:0) + Diphosphate  (cytosol)
   Genes: SEED_fig_6666666_304738_peg_1337 or SEED_fig_6666666_304738_peg_3329

42. 2-acyl-glycerophospho-glycerol acyltransferase (n-C16:0)
   2-Acyl-sn-glycero-3-phosphoglycerol (n-C16:0) + ATP + Hexadecanoate (n-C16:0) => AMP + Phosphatidylglycerol (dihexadecanoyl, n-C16:0) + Diphosphate  (cytosol)
   Genes: SEED_fig_6666666_304738_peg_1337 or SEED_fig_6666666_304738_peg_3329

43. Acyl-(acyl carrier protein):phosphate acyltransferase (C16:1)
   H+ + Cis-hexadec-9-enoyl-[acyl-carrier protein] (n-C16:1) + Phosphate => Acyl carrier protein + Hexadecanoyl-phosphate (n-C16:1)  (cytosol)
   Genes: SEED_fig_6666666_304738_peg_161 or (SEED_fig_6666666_304738_peg_161 and SEED_fig_6666666_304738_peg_164)

44. Acyl-phosphate:glycerol-3-phosphate acyltransferase (C16:1)
   Glycerol 3-phosphate + Hexadecanoyl-phosphate (n-C16:1) => 1-hexadec-9-enoyl-sn-glycerol 3-phosphate + H+ + Phosphate  (cytosol)
   Genes: SEED_fig_6666666_304738_peg_2957

45. 1-hexadec-7-enoyl-sn-glycerol 3-phosphate O-acyltransferase (n-C16:1), EC 2.3.1.51
   1-hexadec-9-enoyl-sn-glycerol 3-phosphate + Cis-hexadec-9-enoyl-[acyl-carrier protein] (n-C16:1) => Acyl carrier protein + 1,2-dihexadec-9-enoyl-sn-glycerol 3-phosphate  (cytosol)
   Genes: SEED_fig_6666666_304738_peg_1521 or SEED_fig_6666666_304738_peg_1832

46. CDP-diacylglycerol synthetase (n-C16:1), EC 2.7.7.41
   CTP + H+ + 1,2-dihexadec-9-enoyl-sn-glycerol 3-phosphate => CDP-1,2-dihexadec-9-enoylglycerol + Diphosphate  (cytosol)
   Genes: SEED_fig_6666666_304738_peg_2902

47. Phosphatidylglycerol synthase (n-C16:1), EC 2.7.8.5
   CDP-1,2-dihexadec-9-enoylglycerol + Glycerol 3-phosphate => CMP + H+ + Phosphatidylglycerophosphate (dihexadec-9-enoyl, n-C16:1)  (cytosol)
   Genes: SEED_fig_6666666_304738_peg_1055 or SEED_fig_6666666_304738_peg_839

48. Phosphatidylglycerol phosphate phosphatase (n-C16:1), EC 3.1.3.27
   H2O + Phosphatidylglycerophosphate (dihexadec-9-enoyl, n-C16:1) => Phosphatidylglycerol (dihexadec-9-enoyl, n-C16:1) + Phosphate  (cytosol)
   Genes: SEED_fig_6666666_304738_peg_3465

49. Phosphatidylserine syntase (n-C16:1), EC 2.7.8.8
   CDP-1,2-dihexadec-9-enoylglycerol + L-Serine => CMP + H+ + Phosphatidylserine (dihexadec-9-enoyl, n-C16:1)  (cytosol)
   Genes: SEED_fig_6666666_304738_peg_3429

50. Phosphatidylserine decarboxylase (n-C16:1), EC 4.1.1.65
   H+ + Phosphatidylserine (dihexadec-9-enoyl, n-C16:1) => CO2 + Phosphatidylethanolamine (dihexadec-9enoyl, n-C16:1)  (cytosol)
   Genes: SEED_fig_6666666_304738_peg_2389

51. Acylphosphatase (C16:1)
   H2O + Hexadecanoyl-phosphate (n-C16:1) => 2 H+ + Hexadecenoate (n-C16:1) + Phosphate  (cytosol)
   Genes: SEED_fig_6666666_304738_peg_848

52. 2-acyl-glycerophospho-ethanolamine acyltransferase (n-C16:1)
   2-Acyl-sn-glycero-3-phosphoethanolamine (n-C16:1) + ATP + Hexadecenoate (n-C16:1) => AMP + Phosphatidylethanolamine (dihexadec-9enoyl, n-C16:1) + Diphosphate  (cytosol)
   Genes: SEED_fig_6666666_304738_peg_1337 or SEED_fig_6666666_304738_peg_3329

53. 2-acyl-glycerophospho-glycerol acyltransferase (n-C16:1)
   2-Acyl-sn-glycero-3-phosphoglycerol (n-C16:1) + ATP + Hexadecenoate (n-C16:1) => AMP + Phosphatidylglycerol (dihexadec-9-enoyl, n-C16:1) + Diphosphate  (cytosol)
   Genes: SEED_fig_6666666_304738_peg_1337 or SEED_fig_6666666_304738_peg_3329

54. Acyl-(acyl carrier protein):phosphate acyltransferase (C18:0)
   H+ + Octadecanoyl-ACP (n-C18:0ACP) + Phosphate => Acyl carrier protein + Octadecanoyl-phosphate (n-C18:0)  (cytosol)
   Genes: SEED_fig_6666666_304738_peg_161 or (SEED_fig_6666666_304738_peg_161 and SEED_fig_6666666_304738_peg_164)

55. Acyl-phosphate:glycerol-3-phosphate acyltransferase (C18:0)
   Glycerol 3-phosphate + Octadecanoyl-phosphate (n-C18:0) => 1-octadecanoyl-sn-glycerol 3-phosphate + H+ + Phosphate  (cytosol)
   Genes: SEED_fig_6666666_304738_peg_2957

56. 1-octadecanoyl-sn-glycerol 3-phosphate O-acyltransferase (n-C18:0), EC 2.3.1.51
   1-octadecanoyl-sn-glycerol 3-phosphate + Octadecanoyl-ACP (n-C18:0ACP) => Acyl carrier protein + 1,2-dioctadecanoyl-sn-glycerol 3-phosphate  (cytosol)
   Genes: SEED_fig_6666666_304738_peg_1521 or SEED_fig_6666666_304738_peg_1832

57. CDP-diacylglycerol synthetase (n-C18:0), EC 2.7.7.41
   CTP + H+ + 1,2-dioctadecanoyl-sn-glycerol 3-phosphate => CDP-1,2-dioctadecanoylglycerol + Diphosphate  (cytosol)
   Genes: SEED_fig_6666666_304738_peg_2902

58. Phosphatidylglycerol synthase (n-C18:0), EC 2.7.8.5
   CDP-1,2-dioctadecanoylglycerol + Glycerol 3-phosphate => CMP + H+ + Phosphatidylglycerophosphate (dioctadecanoyl, n-C18:0)  (cytosol)
   Genes: SEED_fig_6666666_304738_peg_1055 or SEED_fig_6666666_304738_peg_839

59. Phosphatidylglycerol phosphate phosphatase (n-C18:0), EC 3.1.3.27
   H2O + Phosphatidylglycerophosphate (dioctadecanoyl, n-C18:0) => Phosphatidylglycerol (dioctadecanoyl, n-C18:0) + Phosphate  (cytosol)
   Genes: SEED_fig_6666666_304738_peg_3465

60. Phosphatidylserine syntase (n-C18:0), EC 2.7.8.8
   CDP-1,2-dioctadecanoylglycerol + L-Serine => CMP + H+ + Phosphatidylserine (dioctadecanoyl, n-C18:0)  (cytosol)
   Genes: SEED_fig_6666666_304738_peg_3429

61. Phosphatidylserine decarboxylase (n-C18:0), EC 4.1.1.65
   H+ + Phosphatidylserine (dioctadecanoyl, n-C18:0) => CO2 + Phosphatidylethanolamine (dioctadecanoyl, n-C18:0)  (cytosol)
   Genes: SEED_fig_6666666_304738_peg_2389

62. Acylphosphatase (C18:0)
   H2O + Octadecanoyl-phosphate (n-C18:0) => 2 H+ + Octadecanoate (n-C18:0) + Phosphate  (cytosol)
   Genes: SEED_fig_6666666_304738_peg_848

63. 2-acyl-glycerophospho-ethanolamine acyltransferase (n-C18:0), EC 2.3.1.40
   2-Acyl-sn-glycero-3-phosphoethanolamine (n-C18:0) + ATP + Octadecanoate (n-C18:0) => AMP + Phosphatidylethanolamine (dioctadecanoyl, n-C18:0) + Diphosphate  (cytosol)
   Genes: SEED_fig_6666666_304738_peg_1337 or SEED_fig_6666666_304738_peg_3329

64. 2-acyl-glycerophospho-glycerol acyltransferase (n-C18:0)
   2-Acyl-sn-glycero-3-phosphoglycerol (n-C18:0) + ATP + Octadecanoate (n-C18:0) => AMP + Phosphatidylglycerol (dioctadecanoyl, n-C18:0) + Diphosphate  (cytosol)
   Genes: SEED_fig_6666666_304738_peg_1337 or SEED_fig_6666666_304738_peg_3329

65. Acyl-(acyl carrier protein):phosphate acyltransferase (C18:1)
   H+ + Cis-octadec-11-enoyl-[acyl-carrier protein] (n-C18:1) + Phosphate => Acyl carrier protein + Octadecanoyl-phosphate (n-C18:1)  (cytosol)
   Genes: SEED_fig_6666666_304738_peg_161 or (SEED_fig_6666666_304738_peg_161 and SEED_fig_6666666_304738_peg_164)

66. Acyl-phosphate:glycerol-3-phosphate acyltransferase (C18:1)
   Glycerol 3-phosphate + Octadecanoyl-phosphate (n-C18:1) => 1-octadec-11-enoyl-sn-glycerol 3-phosphate + H+ + Phosphate  (cytosol)
   Genes: SEED_fig_6666666_304738_peg_2957

67. 1-octadec-7-enoyl-sn-glycerol 3-phosphate O-acyltransferase (n-C18:1), EC 2.3.1.51
   1-octadec-11-enoyl-sn-glycerol 3-phosphate + Cis-octadec-11-enoyl-[acyl-carrier protein] (n-C18:1) => Acyl carrier protein + 1,2-dioctadec-11-enoyl-sn-glycerol 3-phosphate  (cytosol)
   Genes: SEED_fig_6666666_304738_peg_1521 or SEED_fig_6666666_304738_peg_1832

68. CDP-diacylglycerol synthetase (n-C18:1), EC 2.7.7.41
   CTP + H+ + 1,2-dioctadec-11-enoyl-sn-glycerol 3-phosphate => CDP-1,2-dioctadec-11-enoylglycerol + Diphosphate  (cytosol)
   Genes: SEED_fig_6666666_304738_peg_2902

69. Phosphatidylglycerol synthase (n-C18:1), EC 2.7.8.5
   CDP-1,2-dioctadec-11-enoylglycerol + Glycerol 3-phosphate => CMP + H+ + Phosphatidylglycerophosphate (dioctadec-11-enoyl, n-C18:1)  (cytosol)
   Genes: SEED_fig_6666666_304738_peg_1055 or SEED_fig_6666666_304738_peg_839

70. Phosphatidylglycerol phosphate phosphatase (n-C18:1), EC 3.1.3.27
   H2O + Phosphatidylglycerophosphate (dioctadec-11-enoyl, n-C18:1) => Phosphatidylglycerol (dioctadec-11-enoyl, n-C18:1) + Phosphate  (cytosol)
   Genes: SEED_fig_6666666_304738_peg_3465

71. Phosphatidylserine syntase (n-C18:1), EC 2.7.8.8
   CDP-1,2-dioctadec-11-enoylglycerol + L-Serine => CMP + H+ + Phosphatidylserine (dioctadec-11-enoyl, n-C18:1)  (cytosol)
   Genes: SEED_fig_6666666_304738_peg_3429

72. Phosphatidylserine decarboxylase (n-C18:1), EC 4.1.1.65
   H+ + Phosphatidylserine (dioctadec-11-enoyl, n-C18:1) => CO2 + Phosphatidylethanolamine (dioctadec-11-enoyl, n-C18:1)  (cytosol)
   Genes: SEED_fig_6666666_304738_peg_2389

73. Acylphosphatase (C18:1)
   H2O + Octadecanoyl-phosphate (n-C18:1) => 2 H+ + Octadecenoate (n-C18:1) + Phosphate  (cytosol)
   Genes: SEED_fig_6666666_304738_peg_848

74. 2-acyl-glycerophospho-ethanolamine acyltransferase (n-C18:1)
   2-Acyl-sn-glycero-3-phosphoethanolamine (n-C18:1) + ATP + Octadecenoate (n-C18:1) => AMP + Phosphatidylethanolamine (dioctadec-11-enoyl, n-C18:1) + Diphosphate  (cytosol)
   Genes: SEED_fig_6666666_304738_peg_1337 or SEED_fig_6666666_304738_peg_3329

75. 2-acyl-glycerophospho-glycerol acyltransferase (n-C18:1)
   2-Acyl-sn-glycero-3-phosphoglycerol (n-C18:1) + ATP + Octadecenoate (n-C18:1) => AMP + Phosphatidylglycerol (dioctadec-11-enoyl, n-C18:1) + Diphosphate  (cytosol)
   Genes: SEED_fig_6666666_304738_peg_1337 or SEED_fig_6666666_304738_peg_3329

76. Glycerophosphodiester phosphodiesterase (Glycerophosphoethanolamine), EC 3.1.4.46
   Sn-Glycero-3-phosphoethanolamine + H2O => Ethanolamine + Glycerol 3-phosphate + H+  (cytosol)
   Genes: SEED_fig_6666666_304738_peg_129 or SEED_fig_6666666_304738_peg_1508 or SEED_fig_6666666_304738_peg_383

77. Glycerol-3-phosphate acyltransferase (C12:0), EC 2.3.1.15
   Dodecanoyl-ACP (n-C12:0ACP) + Glycerol 3-phosphate => 1-dodecanoyl-sn-glycerol 3-phosphate + Acyl carrier protein  (cytosol)
   Genes: SEED_fig_6666666_304738_peg_164 or SEED_fig_6666666_304738_peg_2621

78. Glycerol-3-phosphate acyltransferase (C14:0), EC 2.3.1.15
   Glycerol 3-phosphate + Myristoyl-ACP (n-C14:0ACP) => 1-tetradecanoyl-sn-glycerol 3-phosphate + Acyl carrier protein  (cytosol)
   Genes: SEED_fig_6666666_304738_peg_164

79. Glycerol-3-phosphate acyltransferase (C14:1), EC 2.3.1.15
   Glycerol 3-phosphate + Cis-tetradec-7-enoyl-[acyl-carrier protein] (n-C14:1) => 1-tetradec-7-enoyl-sn-glycerol 3-phosphate + Acyl carrier protein  (cytosol)
   Genes: SEED_fig_6666666_304738_peg_164

80. Glycerol-3-phosphate acyltransferase (C16:0), EC 2.3.1.15
   Glycerol 3-phosphate + Palmitoyl-ACP (n-C16:0ACP) => 1-hexadecanoyl-sn-glycerol 3-phosphate + Acyl carrier protein  (cytosol)
   Genes: SEED_fig_6666666_304738_peg_164 or SEED_fig_6666666_304738_peg_1660 or SEED_fig_6666666_304738_peg_2621